Phosphonate and phosphinate metabolism - Bacillus mycoides KBAB4
KEGG pathway bwe00440
Organism: Bacillus mycoides KBAB4 (Prokaryotes > Bacteria > Bacilli > Bacillus)
Projected from a reference pathway through KEGG orthologs, so not all of it need apply to this organism.
Class: Metabolism > Metabolism of other amino acids

Reactions:
  Phosphonoacetaldehyde => Acetaldehyde. Phosphonoacetaldehyde + H2O <=> Acetaldehyde + Orthophosphate (R00747, EC 3.11.1.1). Catalysed by phosphonoacetaldehyde hydrolase: BcerKBAB4_1240.
  2-Aminoethylphosphonate => Phosphonoacetaldehyde. 2-Aminoethylphosphonate + Pyruvate <=> Phosphonoacetaldehyde + L-Alanine (R04152, EC 2.6.1.37). Catalysed by 2-aminoethylphosphonate-pyruvate transaminase: BcerKBAB4_1241.
